Carbon metabolism - Sporisorium graminicola
KEGG pathway sgra01200
Organism: Sporisorium graminicola (Eukaryotes > Fungi > Basidiomycetes > Ustilaginomycetes)
Derived from the reference map by orthology, which does not show that the pathway is active here.
Class: Pathway map

[Pentose phosphate pathway (Pentose phosphate cycle) (module M00004, complete in this genome)]
1. beta-D-Glucose 6-phosphate => D-Glucono-1,5-lactone 6-phosphate. beta-D-Glucose 6-phosphate + NADP+ <=> D-Glucono-1,5-lactone 6-phosphate + NADPH + H+ (R02736, EC 1.1.1.363, 1.1.1.49). Catalysed by glucose-6-phosphate 1-dehydrogenase: EX895_005739. Alternatively: beta-D-Glucose 6-phosphate + NAD+ <=> D-Glucono-1,5-lactone 6-phosphate + NADH + H+ (R10907, EC 1.1.1.363). Catalysed by glucose-6-phosphate 1-dehydrogenase: EX895_005739.
2. D-Glucono-1,5-lactone 6-phosphate => 6-Phospho-D-gluconate. D-Glucono-1,5-lactone 6-phosphate + H2O <=> 6-Phospho-D-gluconate (R02035, EC 3.1.1.31). Catalysed by 6-phosphogluconolactonase: EX895_001240.
3. 6-Phospho-D-gluconate => D-Ribulose 5-phosphate. 6-Phospho-D-gluconate + NADP+ <=> D-Ribulose 5-phosphate + CO2 + NADPH + H+ (R01528, EC 1.1.1.44). Catalysed by 6-phosphogluconate dehydrogenase: EX895_005231. Alternatively: 6-Phospho-D-gluconate + NAD+ <=> D-Ribulose 5-phosphate + CO2 + NADH + H+ (R10221, EC 1.1.1.343). Catalysed by 6-phosphogluconate dehydrogenase: EX895_005231.
4. D-Ribulose 5-phosphate <=> D-Xylulose 5-phosphate (R01529, EC 5.1.3.1). Catalysed by ribulose-phosphate 3-epimerase: EX895_000378.
5. From the product of step 3: D-Ribulose 5-phosphate <=> D-Ribose 5-phosphate. D-Ribose 5-phosphate <=> D-Ribulose 5-phosphate (R01056, EC 5.3.1.6). Catalysed by ribose 5-phosphate isomerase A: EX895_001602; ribose 5-phosphate isomerase B: EX895_002461.
6. D-Ribose 5-phosphate + D-Xylulose 5-phosphate <=> Sedoheptulose 7-phosphate + D-Glyceraldehyde 3-phosphate. Sedoheptulose 7-phosphate + D-Glyceraldehyde 3-phosphate <=> D-Ribose 5-phosphate + D-Xylulose 5-phosphate (R01641, EC 2.2.1.1). Catalysed by transketolase: EX895_005700.
7. Sedoheptulose 7-phosphate + D-Glyceraldehyde 3-phosphate <=> D-Erythrose 4-phosphate + D-Fructose 6-phosphate (R08575, EC 2.2.1.2). Catalysed by transaldolase: EX895_001588, EX895_004224.
8. D-Erythrose 4-phosphate + D-Xylulose 5-phosphate <=> D-Fructose 6-phosphate + D-Glyceraldehyde 3-phosphate. D-Fructose 6-phosphate + D-Glyceraldehyde 3-phosphate <=> D-Erythrose 4-phosphate + D-Xylulose 5-phosphate (R01067, EC 2.2.1.1). Catalysed by transketolase: EX895_005700.
9. D-Fructose 6-phosphate <=> alpha-D-Glucose 6-phosphate. alpha-D-Glucose 6-phosphate <=> D-Fructose 6-phosphate (R13199, EC 5.3.1.9). Catalysed by glucose-6-phosphate isomerase: EX895_001444.
10. alpha-D-Glucose 6-phosphate <=> beta-D-Glucose 6-phosphate (R02739, EC 5.3.1.9). Catalysed by glucose-6-phosphate isomerase: EX895_001444.

[Glycolysis (Embden-Meyerhof pathway), glucose => pyruvate (module M00001, complete in this genome)]
1. alpha-D-Glucose => alpha-D-Glucose 6-phosphate. ATP + alpha-D-Glucose <=> ADP + alpha-D-Glucose 6-phosphate (R01786, EC 2.7.1.1). Catalysed by hexokinase: EX895_002471, EX895_005026.
2. alpha-D-Glucose 6-phosphate <=> D-Fructose 6-phosphate. Reaction R13199 (EX895_001444), as in step 9 of module M00004.
3. D-Fructose 6-phosphate => D-Fructose 1,6-bisphosphate. ATP + D-Fructose 6-phosphate <=> ADP + D-Fructose 1,6-bisphosphate (R00756, EC 2.7.1.11). Catalysed by 6-phosphofructokinase 1: EX895_005165.
4. D-Fructose 1,6-bisphosphate <=> Glycerone phosphate + D-Glyceraldehyde 3-phosphate (R01068, EC 4.1.2.13). Catalysed by fructose-bisphosphate aldolase, class II: EX895_000904.
5. Glycerone phosphate <=> D-Glyceraldehyde 3-phosphate. D-Glyceraldehyde 3-phosphate <=> Glycerone phosphate (R01015, EC 5.3.1.1). Catalysed by triosephosphate isomerase (TIM): EX895_002460, EX895_005550.
6. D-Glyceraldehyde 3-phosphate <=> 3-Phospho-D-glyceroyl phosphate. D-Glyceraldehyde 3-phosphate + Orthophosphate + NAD+ <=> 3-Phospho-D-glyceroyl phosphate + NADH + H+ (R01061, EC 1.2.1.12). Catalysed by glyceraldehyde 3-phosphate dehydrogenase (phosphorylating): EX895_004762.
7. 3-Phospho-D-glyceroyl phosphate <=> 3-Phospho-D-glycerate. ATP + 3-Phospho-D-glycerate <=> ADP + 3-Phospho-D-glyceroyl phosphate (R01512, EC 2.7.2.3). Catalysed by phosphoglycerate kinase: EX895_000303.
8. 3-Phospho-D-glycerate <=> 2-Phospho-D-glycerate. 2-Phospho-D-glycerate <=> 3-Phospho-D-glycerate (R01518, EC 5.4.2.11). Catalysed by 2,3-bisphosphoglycerate-dependent phosphoglycerate mutase: EX895_003080.
9. 2-Phospho-D-glycerate <=> Phosphoenolpyruvate. 2-Phospho-D-glycerate <=> Phosphoenolpyruvate + H2O (R00658, EC 4.2.1.11). Catalysed by enolase 1/2/3: EX895_005495.
10. Phosphoenolpyruvate => Pyruvate. ATP + Pyruvate <=> ADP + Phosphoenolpyruvate (R00200, EC 2.7.1.40). Catalysed by pyruvate kinase: EX895_000182.

[Citrate cycle, second carbon oxidation, 2-oxoglutarate => oxaloacetate (module M00011, complete in this genome)]
1. 2-Oxoglutarate + Enzyme N6-(lipoyl)lysine => [Dihydrolipoyllysine-residue succinyltransferase] S-succinyldihydrolipoyllysine. 2-Oxoglutarate + Thiamin diphosphate <=> 3-Carboxy-1-hydroxypropyl-ThPP + CO2 (R00621, EC 1.2.4.2). Catalysed by 2-oxoglutarate dehydrogenase E1 component: EX895_002405. Then: 3-Carboxy-1-hydroxypropyl-ThPP + Enzyme N6-(lipoyl)lysine <=> [Dihydrolipoyllysine-residue succinyltransferase] S-succinyldihydrolipoyllysine + Thiamin diphosphate (R03316, EC 1.2.4.2). Catalysed by 2-oxoglutarate dehydrogenase E1 component: EX895_002405. Alternatively: 2-Oxoglutarate + Enzyme N6-(lipoyl)lysine <=> [Dihydrolipoyllysine-residue succinyltransferase] S-succinyldihydrolipoyllysine + CO2 (R01700, EC 1.2.4.2). Catalysed by 2-oxoglutarate dehydrogenase E1 component: EX895_002405.
2. [Dihydrolipoyllysine-residue succinyltransferase] S-succinyldihydrolipoyllysine => Succinyl-CoA + Enzyme N6-(dihydrolipoyl)lysine. Succinyl-CoA + Enzyme N6-(dihydrolipoyl)lysine <=> CoA + [Dihydrolipoyllysine-residue succinyltransferase] S-succinyldihydrolipoyllysine (R02570, EC 2.3.1.61). Catalysed by 2-oxoglutarate dehydrogenase E2 component (dihydrolipoamide succinyltransferase): EX895_004315.
3. Enzyme N6-(dihydrolipoyl)lysine => Enzyme N6-(lipoyl)lysine. Enzyme N6-(dihydrolipoyl)lysine + NAD+ <=> Enzyme N6-(lipoyl)lysine + NADH + H+ (R07618, EC 1.8.1.4). Catalysed by dihydrolipoyl dehydrogenase: EX895_004792.
4. Succinyl-CoA <=> Succinate. GTP + Succinate + CoA <=> GDP + Orthophosphate + Succinyl-CoA (R00432, EC 6.2.1.4). Catalysed by succinyl-CoA synthetase alpha subunit: EX895_003988, EX895_004467; succinyl-CoA synthetase beta subunit: EX895_000594, EX895_003989. Alternatively: ITP + Succinate + CoA <=> IDP + Orthophosphate + Succinyl-CoA (R00727, EC 6.2.1.4). Catalysed by succinyl-CoA synthetase alpha subunit: EX895_003988, EX895_004467; succinyl-CoA synthetase beta subunit: EX895_000594, EX895_003989.
5. Succinate <=> Fumarate. Quinone + Succinate <=> Hydroquinone + Fumarate (R02164, EC 1.3.5.1). Catalysed by succinate dehydrogenase (ubiquinone) flavoprotein subunit: EX895_006026; succinate dehydrogenase (ubiquinone) iron-sulfur subunit: EX895_006362; succinate dehydrogenase (ubiquinone) cytochrome b560 subunit: EX895_001436; succinate dehydrogenase (ubiquinone) membrane anchor subunit: EX895_001275.
6. Fumarate <=> (S)-Malate. (S)-Malate <=> Fumarate + H2O (R01082, EC 4.2.1.2). Catalysed by fumarate hydratase, class II: EX895_001023.
7. (S)-Malate <=> Oxaloacetate. (S)-Malate + NAD+ <=> Oxaloacetate + NADH + H+ (R00342, EC 1.1.1.37). Catalysed by malate dehydrogenase: EX895_000631, EX895_005748.

[Glycine cleavage system (module M00621, complete in this genome)]
1. Glycine + Lipoylprotein <=> [Protein]-S8-aminomethyldihydrolipoyllysine + CO2 (R03425, EC 1.4.4.2). Catalysed by glycine cleavage system P protein (glycine dehydrogenase): EX895_001623.
2. [Protein]-S8-aminomethyldihydrolipoyllysine + Tetrahydrofolate <=> Dihydrolipoylprotein + 5,10-Methylenetetrahydrofolate + Ammonia (R04125, EC 2.1.2.10). Catalysed by glycine cleavage system T protein (aminomethyltransferase): EX895_000659.
3. Dihydrolipoylprotein => Lipoylprotein. Dihydrolipoylprotein + NAD+ <=> Lipoylprotein + NADH + H+ (R03815, EC 1.8.1.4). Catalysed by dihydrolipoyl dehydrogenase: EX895_004792.
4. From the substrate of step 2: Glycine + Tetrahydrofolate => Ammonia + 5,10-Methylenetetrahydrofolate. Glycine + Tetrahydrofolate + NAD+ <=> 5,10-Methylenetetrahydrofolate + Ammonia + CO2 + NADH + H+ (R01221, EC 1.4.1.27). Catalysed by glycine cleavage system P protein (glycine dehydrogenase): EX895_001623; dihydrolipoyl dehydrogenase: EX895_004792; glycine cleavage system T protein (aminomethyltransferase): EX895_000659; glycine cleavage system H protein: EX895_000489.

[Reductive pentose phosphate cycle (Calvin cycle) (module M00165, partly present)]
1. CO2 + D-Ribulose 1,5-bisphosphate => 3-Phospho-D-glycerate. Reaction R00024. No gene is listed for this step.
2. 3-Phospho-D-glycerate <=> 3-Phospho-D-glyceroyl phosphate. Reaction R01512 (EX895_000303), as in step 7 of module M00001.
3. 3-Phospho-D-glyceroyl phosphate <=> D-Glyceraldehyde 3-phosphate. Reaction R01061 (EX895_004762), as in step 6 of module M00001.
4. D-Glyceraldehyde 3-phosphate <=> Glycerone phosphate. Reaction R01015 (EX895_002460, EX895_005550), as in step 5 of module M00001.
5. D-Glyceraldehyde 3-phosphate + Glycerone phosphate <=> D-Fructose 1,6-bisphosphate. Reaction R01068 (EX895_000904), as in step 4 of module M00001.
6. D-Fructose 1,6-bisphosphate => D-Fructose 6-phosphate. D-Fructose 1,6-bisphosphate + H2O <=> D-Fructose 6-phosphate + Orthophosphate (R00762, EC 3.1.3.11). Catalysed by fructose-1,6-bisphosphatase I: EX895_005361.
7. D-Fructose 6-phosphate + D-Glyceraldehyde 3-phosphate <=> D-Erythrose 4-phosphate + D-Xylulose 5-phosphate. Reaction R01067 (EX895_005700), as in step 8 of module M00004.
8. D-Erythrose 4-phosphate + Glycerone phosphate => Sedoheptulose 1,7-bisphosphate. Sedoheptulose 1,7-bisphosphate <=> Glycerone phosphate + D-Erythrose 4-phosphate (R01829, EC 4.1.2.13). Catalysed by fructose-bisphosphate aldolase, class II: EX895_000904.
9. From the product of step 7: D-Erythrose 4-phosphate + D-Fructose 6-phosphate <=> Sedoheptulose 7-phosphate + D-Glyceraldehyde 3-phosphate. Reaction R08575 (EX895_001588, EX895_004224), as in step 7 of module M00004.
10. From the product of step 8: Sedoheptulose 1,7-bisphosphate => Sedoheptulose 7-phosphate. Reaction R01845. No gene is listed for this step.
11. Sedoheptulose 7-phosphate + D-Glyceraldehyde 3-phosphate <=> D-Ribose 5-phosphate + D-Xylulose 5-phosphate. Reaction R01641 (EX895_005700), as in step 6 of module M00004.
12. D-Ribose 5-phosphate <=> D-Ribulose 5-phosphate. Reaction R01056 (EX895_001602, EX895_002461), as in step 5 of module M00004.
13. From the product of step 11: D-Xylulose 5-phosphate <=> D-Ribulose 5-phosphate. Reaction R01529 (EX895_000378), as in step 4 of module M00004.
14. D-Ribulose 5-phosphate => D-Ribulose 1,5-bisphosphate. Reaction R01523. No gene is listed for this step.

[Citrate cycle (TCA cycle, Krebs cycle) (module M00009, partly present)]
1. Acetyl-CoA + Oxaloacetate <=> Citrate. Reaction R00351. No gene is listed for this step.
2. Citrate => Isocitrate. Citrate <=> cis-Aconitate + H2O (R01325, EC 4.2.1.3). Catalysed by aconitate hydratase: EX895_001781. Then: Isocitrate <=> cis-Aconitate + H2O (R01900, EC 4.2.1.3). Catalysed by aconitate hydratase: EX895_001781. Alternatively: Citrate <=> Isocitrate (R01324, EC 4.2.1.3). Catalysed by aconitate hydratase: EX895_001781.
3. Isocitrate => 2-Oxoglutarate. Isocitrate + NADP+ <=> Oxalosuccinate + NADPH + H+ (R01899, EC 1.1.1.42). Catalysed by isocitrate dehydrogenase: EX895_003588. Then: Oxalosuccinate <=> 2-Oxoglutarate + CO2 (R00268, EC 1.1.1.42). Catalysed by isocitrate dehydrogenase: EX895_003588. Alternatively: Isocitrate + NADP+ <=> 2-Oxoglutarate + CO2 + NADPH + H+ (R00267, EC 1.1.1.42). Catalysed by isocitrate dehydrogenase: EX895_003588. Alternatively: Isocitrate + NAD+ <=> 2-Oxoglutarate + CO2 + NADH + H+ (R00709, EC 1.1.1.41). Catalysed by isocitrate dehydrogenase (NAD+): EX895_001699, EX895_001700.
4. 2-Oxoglutarate + Enzyme N6-(lipoyl)lysine => [Dihydrolipoyllysine-residue succinyltransferase] S-succinyldihydrolipoyllysine. Reaction R00621 (EX895_002405), as in step 1 of module M00011. Then: Reaction R03316 (EX895_002405), as in step 1 of module M00011. Alternatively: Reaction R01700 (EX895_002405), as in step 1 of module M00011.
5. [Dihydrolipoyllysine-residue succinyltransferase] S-succinyldihydrolipoyllysine => Succinyl-CoA + Enzyme N6-(dihydrolipoyl)lysine. Reaction R02570 (EX895_004315), as in step 2 of module M00011.
6. Enzyme N6-(dihydrolipoyl)lysine => Enzyme N6-(lipoyl)lysine. Reaction R07618 (EX895_004792), as in step 3 of module M00011.
7. Succinyl-CoA <=> Succinate. Reaction R00432 (EX895_003988, EX895_004467, EX895_000594, EX895_003989), as in step 4 of module M00011. Alternatively: Reaction R00727 (EX895_003988, EX895_004467, EX895_000594, EX895_003989), as in step 4 of module M00011.
8. Succinate <=> Fumarate. Reaction R02164 (EX895_006026, EX895_006362, EX895_001436, EX895_001275), as in step 5 of module M00011.
9. Fumarate <=> (S)-Malate. Reaction R01082 (EX895_001023), as in step 6 of module M00011.
10. (S)-Malate <=> Oxaloacetate. Reaction R00342 (EX895_000631, EX895_005748), as in step 7 of module M00011.

[Photorespiration (module M00532, partly present)]
1. D-Ribulose 1,5-bisphosphate => 2-Phosphoglycolate + 3-Phospho-D-glycerate. Reaction R03140. No gene is listed for this step.
2. 2-Phosphoglycolate => Glycolate. Reaction R01334. No gene is listed for this step.
3. Glycolate + Oxygen => Glyoxylate + Hydrogen peroxide. Reaction R00475. No gene is listed for this step.
4. Hydrogen peroxide => Oxygen. Reaction R00009. No gene is listed for this step.
5. From the product of step 3: Glyoxylate + L-Glutamate => 2-Oxoglutarate + Glycine. Glycine + 2-Oxoglutarate <=> Glyoxylate + L-Glutamate (R00372, EC 2.6.1.44). Catalysed by alanine-glyoxylate transaminase / serine-glyoxylate transaminase / serine-pyruvate transaminase: EX895_005286.
  Alternative to step 5: Glyoxylate => Glycine. L-Alanine + Glyoxylate <=> Pyruvate + Glycine (R00369, EC 2.6.1.44). Catalysed by alanine-glyoxylate transaminase / serine-glyoxylate transaminase / serine-pyruvate transaminase: EX895_005286.
6. Glycine => L-Serine. 5,10-Methylenetetrahydrofolate + Glycine + H2O <=> Tetrahydrofolate + L-Serine (R00945, EC 2.1.2.1). Catalysed by glycine hydroxymethyltransferase: EX895_006248.
7. L-Serine + Glyoxylate <=> Hydroxypyruvate + Glycine (R00588, EC 2.6.1.45). Catalysed by alanine-glyoxylate transaminase / serine-glyoxylate transaminase / serine-pyruvate transaminase: EX895_005286.
8. Hydroxypyruvate => D-Glycerate. Reaction R01388 or R01392. No gene is listed for this step.
9. D-Glycerate => 3-Phospho-D-glycerate. ATP + D-Glycerate <=> ADP + 3-Phospho-D-glycerate (R01514, EC 2.7.1.31). Catalysed by D-glycerate 3-kinase: EX895_003906.
10. From the product of step 7: Glycine => Ammonia. Reaction R01221 (EX895_001623, EX895_004792, EX895_000659, EX895_000489), as in step 4 of module M00621.

[Malonate semialdehyde pathway, propanoyl-CoA => acetyl-CoA (module M00013, partly present)]
1. Propanoyl-CoA => Propenoyl-CoA. Propanoyl-CoA + Oxygen <=> Propenoyl-CoA + Hydrogen peroxide (R12356, EC 1.3.3.6). Catalysed by acyl-CoA oxidase: EX895_003746, EX895_005062, EX895_005771.
2. Propenoyl-CoA => 3-Hydroxypropionyl-CoA. 3-Hydroxypropionyl-CoA <=> Propenoyl-CoA + H2O (R03045, EC 4.2.1.17, 4.2.1.-). Catalysed by enoyl-CoA hydratase: EX895_002522; multifunctional beta-oxidation protein: EX895_000175.
3. 3-Hydroxypropionyl-CoA => 3-Hydroxypropanoate. 3-Hydroxypropanoate + CoA <=> 3-Hydroxypropionyl-CoA + H2O (R03158, EC 3.1.2.4). Catalysed by 3-hydroxyisobutyryl-CoA hydrolase: EX895_002493.
4. 3-Hydroxypropanoate => 3-Oxopropanoate. Reaction R01608. No gene is listed for this step.
5. 3-Oxopropanoate => Acetyl-CoA. 3-Oxopropanoate + CoA + NAD+ <=> Acetyl-CoA + CO2 + NADH + H+ (R00705, EC 1.2.1.18, 1.2.1.27). Catalysed by malonate-semialdehyde dehydrogenase (acetylating) / methylmalonate-semialdehyde dehydrogenase: EX895_000408. Alternatively: 3-Oxopropanoate + CoA + NADP+ <=> Acetyl-CoA + CO2 + NADPH + H+ (R00706, EC 1.2.1.18). Catalysed by malonate-semialdehyde dehydrogenase (acetylating) / methylmalonate-semialdehyde dehydrogenase: EX895_000408.

[Glyoxylate cycle (module M00012, partly present)]
1. Acetyl-CoA + Oxaloacetate <=> Citrate. Reaction R00351. No gene is listed for this step.
2. Citrate => cis-Aconitate. Reaction R01325 (EX895_001781), as in step 2 of module M00009.
3. cis-Aconitate => Isocitrate. Reaction R01900 (EX895_001781), as in step 2 of module M00009.
4. Isocitrate => Glyoxylate. Isocitrate <=> Succinate + Glyoxylate (R00479, EC 4.1.3.1). Catalysed by isocitrate/methylisocitrate lyase: EX895_002031, EX895_003978.
5. Acetyl-CoA + Glyoxylate <=> (S)-Malate. (S)-Malate + CoA <=> Acetyl-CoA + H2O + Glyoxylate (R00472, EC 2.3.3.9). Catalysed by malate synthase: EX895_005930.
6. (S)-Malate <=> Oxaloacetate. Reaction R00342 (EX895_000631, EX895_005748), as in step 7 of module M00011.

[Serine biosynthesis, glycerate-3P => serine (module M00020, partly present)]
1. 3-Phospho-D-glycerate => 3-Phosphonooxypyruvate. 3-Phospho-D-glycerate + NAD+ <=> 3-Phosphonooxypyruvate + NADH + H+ (R01513, EC 1.1.1.95). Catalysed by D-3-phosphoglycerate dehydrogenase / 2-oxoglutarate reductase: EX895_005974.
2. 3-Phosphonooxypyruvate => O-Phospho-L-serine. O-Phospho-L-serine + 2-Oxoglutarate <=> 3-Phosphonooxypyruvate + L-Glutamate (R04173, EC 2.6.1.52). Catalysed by phosphoserine aminotransferase: EX895_002891.
3. O-Phospho-L-serine => L-Serine. Reaction R00582. No gene is listed for this step.

[C4-dicarboxylic acid cycle, phosphoenolpyruvate carboxykinase type (module M00170, partly present)]
1. Phosphoenolpyruvate => Oxaloacetate. Reaction R00345. No gene is listed for this step.
2. Oxaloacetate <=> L-Aspartate. L-Aspartate + 2-Oxoglutarate <=> Oxaloacetate + L-Glutamate (R00355, EC 2.6.1.1). Catalysed by aspartate aminotransferase, cytoplasmic: EX895_002128; aspartate aminotransferase, mitochondrial: EX895_000818.
3. L-Aspartate <=> Oxaloacetate. Reaction R00355 (EX895_002128, EX895_000818), as in step 2 of module M00170.
4. Oxaloacetate => Phosphoenolpyruvate. ATP + Oxaloacetate <=> ADP + Phosphoenolpyruvate + CO2 (R00341, EC 4.1.1.49). Catalysed by phosphoenolpyruvate carboxykinase (ATP): EX895_004527.

[Further reactions]
  Crotonoyl-CoA <=> (S)-3-Hydroxybutanoyl-CoA. (S)-3-Hydroxybutanoyl-CoA <=> Crotonoyl-CoA + H2O (R03026, EC 4.2.1.17). Catalysed by enoyl-CoA hydratase: EX895_002522.
  Acetoacetyl-CoA <=> Acetyl-CoA. 2 Acetyl-CoA <=> CoA + Acetoacetyl-CoA (R00238, EC 2.3.1.9). Catalysed by acetyl-CoA C-acetyltransferase: EX895_006586.
  Pyruvate => Oxaloacetate. ATP + Pyruvate + HCO3- <=> ADP + Orthophosphate + Oxaloacetate (R00344, EC 6.4.1.1). Catalysed by pyruvate carboxylase: EX895_006104.
  Pyruvate <=> L-Alanine. L-Alanine + 2-Oxoglutarate <=> Pyruvate + L-Glutamate (R00258, EC 2.6.1.2). Catalysed by alanine transaminase: EX895_001177.
  Acetate => Acetyl-CoA. ATP + Acetate + CoA <=> AMP + Diphosphate + Acetyl-CoA (R00235, EC 6.2.1.1). Catalysed by acetyl-CoA synthetase: EX895_002495.
  Glycerone => Glycerone phosphate. ATP + Glycerone <=> ADP + Glycerone phosphate (R01011, EC 2.7.1.29). Catalysed by triose/dihydroxyacetone kinase / FAD-AMP lyase (cyclizing): EX895_000133.
  (S)-Malate <=> Pyruvate + CO2. (S)-Malate + NADP+ <=> Pyruvate + CO2 + NADPH + H+ (R00216, EC 1.1.1.40). Catalysed by malate dehydrogenase (oxaloacetate-decarboxylating)(NADP+): EX895_003379.
  O-Acetyl-L-serine + Hydrogen sulfide => L-Cysteine. O-Acetyl-L-serine + Hydrogen sulfide <=> L-Cysteine + Acetate (R00897, EC 2.5.1.47). Catalysed by cysteine synthase: EX895_004726, EX895_005079; O-acetylhomoserine/O-acetylserine sulfhydrylase: EX895_002943.
  D-Ribose 5-phosphate <=> 5-Phospho-alpha-D-ribose 1-diphosphate. ATP + D-Ribose 5-phosphate <=> AMP + 5-Phospho-alpha-D-ribose 1-diphosphate (R01049, EC 2.7.6.1). Catalysed by ribose-phosphate pyrophosphokinase: EX895_003561, EX895_005557.
  2-Methylcitrate => (Z)-But-2-ene-1,2,3-tricarboxylate. 2-Methylcitrate <=> (Z)-But-2-ene-1,2,3-tricarboxylate + H2O (R04424, EC 4.2.1.79). Catalysed by 2-methylcitrate dehydratase: EX895_004725.
  Pyruvate => Acetyl-CoA. Pyruvate + CoA + NAD+ <=> Acetyl-CoA + CO2 + NADH + H+ (R00209, EC 1.2.1.104). Catalysed by pyruvate dehydrogenase E1 component subunit alpha: EX895_001284; pyruvate dehydrogenase E1 component subunit beta: EX895_003583; dihydrolipoyl dehydrogenase: EX895_004792; pyruvate dehydrogenase E2 component (dihydrolipoyllysine-residue acetyltransferase): EX895_000817.
  Butanoyl-CoA => Crotonoyl-CoA. Butanoyl-CoA + FAD <=> FADH2 + Crotonoyl-CoA (R01175, EC 1.3.3.6). Catalysed by acyl-CoA oxidase: EX895_003746, EX895_005062, EX895_005771.
  (S)-3-Hydroxybutanoyl-CoA <=> Acetoacetyl-CoA. (S)-3-Hydroxybutanoyl-CoA + NADP+ <=> Acetoacetyl-CoA + NADPH + H+ (R01976, EC 1.1.1.157). Catalysed by 3-hydroxybutyryl-CoA dehydrogenase: EX895_004961.
  2-Oxoglutarate => Succinyl-CoA. 2-Oxoglutarate + CoA + NAD+ <=> Succinyl-CoA + CO2 + NADH + H+ (R08549, EC 1.2.1.105). Catalysed by 2-oxoglutarate dehydrogenase E1 component: EX895_002405; dihydrolipoyl dehydrogenase: EX895_004792; 2-oxoglutarate dehydrogenase E2 component (dihydrolipoamide succinyltransferase): EX895_004315.
  alpha-D-Glucose 6-phosphate <=> beta-D-Fructose 6-phosphate (R02740, EC 5.3.1.9). Catalysed by glucose-6-phosphate isomerase: EX895_001444.
  L-Serine => Ammonia + Pyruvate. L-Serine <=> Pyruvate + Ammonia (R00220, EC 4.3.1.19). Catalysed by threonine dehydratase: EX895_004510.
  Formate => CO2. Formate + NAD+ <=> H+ + CO2 + NADH (R00519, EC 1.17.1.9). Catalysed by formate dehydrogenase: EX895_004565.
  D-Gluconic acid => 6-Phospho-D-gluconate. ATP + D-Gluconic acid <=> ADP + 6-Phospho-D-gluconate (R01737, EC 2.7.1.12). Catalysed by gluconokinase: EX895_001406.
  Formaldehyde => Formate. S-Formylglutathione + H2O <=> Formate + Glutathione (R00527, EC 3.1.2.12). Catalysed by S-formylglutathione hydrolase: EX895_002386.
  Formaldehyde => Formate. S-(Hydroxymethyl)glutathione + NAD+ <=> S-Formylglutathione + NADH + H+ (R06983, EC 1.1.1.284). Catalysed by S-(hydroxymethyl)glutathione dehydrogenase / alcohol dehydrogenase: EX895_003730.
  D-Glucono-1,5-lactone => D-Gluconic acid. D-Glucono-1,5-lactone + H2O <=> D-Gluconic acid (R01519, EC 3.1.1.17). Catalysed by gluconolactonase: EX895_002967.

[Modules complete in this genome]
  Citrate cycle, second carbon oxidation, 2-oxoglutarate => oxaloacetate (M00011)
  Glycolysis, core module involving three-carbon compounds (M00002)
  Pentose phosphate pathway (Pentose phosphate cycle) (M00004)
  PRPP biosynthesis, ribose-5P => PRPP (M00005)
  Pentose phosphate pathway, oxidative phase, glucose-6P => ribulose-5P (M00006)
  Glycolysis (Embden-Meyerhof pathway), glucose => pyruvate (M00001)
  Pentose phosphate pathway, non-oxidative phase, fructose-6P => ribose-5P (M00007)
  Glycine cleavage system (M00621)
  Pyruvate oxidation, pyruvate => acetyl-CoA (M00307)
